AGORA 1.03 Listeria grayi DSM 20601: Starch and sucrose metabolism
Organism: Listeria grayi DSM 20601
18 reactions and 15 genes.

1. Alpha-Amylase, Extracellular (Strch1 -> Strch2)
   8 H2O + starch, structure 1 (1,6-{7[1,4-Glc], 4[1,4-Glc]}) → 8 D-glucose + starch, structure 2 (1,6-{2[1,4-Glc], [1,4-Glc]})  (extracellular space)

2. Oligo-1, 6-Glucosidase (Strch2 ->Strch3), Extracellular
   H2O + starch, structure 2 (1,6-{2[1,4-Glc], [1,4-Glc]}) → D-glucose + Maltose  (extracellular space)

3. 1,4-beta-D-Glucan glucohydrolase, EC 3.2.1.21, 3.2.1.74
   cellobiose + H2O → 2 D-glucose  (cytosol)
   Genes: (525367.9.peg.1165 and 525367.9.peg.1169) or 525367.9.peg.1177 or 525367.9.peg.1369 or 525367.9.peg.1408 or 525367.9.peg.1502 or 525367.9.peg.1909 or 525367.9.peg.1956 or 525367.9.peg.2428

4. beta-glucosidase (methyl-alpha-D-glucoside)
   H2O + alpha-Methyl-D-glucoside ⇌ D-glucose + methanol  (cytosol)
   Genes: (525367.9.peg.1165 and 525367.9.peg.1169) or 525367.9.peg.1177 or 525367.9.peg.1369 or 525367.9.peg.1408 or 525367.9.peg.1502 or 525367.9.peg.1909 or 525367.9.peg.1956 or 525367.9.peg.2428

5. beta-glucosidase
   H2O + beta-Methylglucoside ⇌ D-glucose + methanol  (cytosol)
   Genes: (525367.9.peg.1165 and 525367.9.peg.1169) or 525367.9.peg.1177 or 525367.9.peg.1369 or 525367.9.peg.1408 or 525367.9.peg.1502 or 525367.9.peg.1909 or 525367.9.peg.1956 or 525367.9.peg.2428

6. Maltose phosphorylase
   Maltose + phosphate ⇌ beta D-Glucose 1-phosphate + D-glucose  (cytosol)
   Genes: 525367.9.peg.1250

7. alpha,alpha-Trehalose:orthophosphate beta-D-glucosyltransferase
   phosphate + Trehalose ⇌ beta D-Glucose 1-phosphate + D-glucose  (cytosol)
   Genes: 525367.9.peg.1250

8. 1,4-beta-D-Glucan glucohydrolase, reversible
   cellobiose + H2O ⇌ 2 beta D-glucose  (cytosol)
   Genes: (525367.9.peg.1165 and 525367.9.peg.1169) or 525367.9.peg.1177 or 525367.9.peg.1369 or 525367.9.peg.1408 or 525367.9.peg.1502 or 525367.9.peg.1909 or 525367.9.peg.1956 or 525367.9.peg.2428

9. Maltodextrin glucosidase (dextrin)
   Dextrin + 5 H2O → 6 D-glucose  (cytosol)
   Genes: 525367.9.peg.1244 or 525367.9.peg.1251

10. Isomaltose 6-alpha-D-glucanohydrolase
   H2O + Isomaltose, Brachiose → 2 D-glucose  (cytosol)
   Genes: 525367.9.peg.1244 or 525367.9.peg.1251

11. Maltodextrin glucosidase (maltoheptaose), EC 3.2.1.20
   H2O + maltoheptaose → D-glucose + Maltohexaose  (cytosol)
   Genes: 525367.9.peg.1244 or 525367.9.peg.1251

12. Maltodextrin glucosidase (maltohexaose), EC 3.2.1.20
   H2O + Maltohexaose → D-glucose + maltopentaose  (cytosol)
   Genes: 525367.9.peg.1244 or 525367.9.peg.1251

13. Maltodextrin glucosidase (maltopentaose), EC 3.2.1.20, 3.2.1.74
   H2O + maltopentaose → D-glucose + Maltotetraose  (cytosol)
   Genes: 525367.9.peg.1244 or 525367.9.peg.1251

14. Maltodextrin glucosidase (maltotetraose)
   H2O + Maltotetraose → D-glucose + maltotriose  (cytosol)
   Genes: 525367.9.peg.1244 or 525367.9.peg.1251

15. Maltodextrin Glucosidase (Maltotriose), EC 3.2.1.20
   H2O + maltotriose → D-glucose + Maltose  (cytosol)
   Genes: 525367.9.peg.1244 or 525367.9.peg.1251

16. Alpha-Glucosidase, EC 3.2.1.20
   H2O + Maltose → 2 D-glucose  (cytosol)
   Genes: 525367.9.peg.1244 or 525367.9.peg.1251 or 525367.9.peg.1654

17. maltose O-acetyltransferase, EC 2.3.1.79
   Acetyl-CoA + Maltose ⇌ Acetyl-maltose + CoA  (cytosol)
   Genes: 525367.9.peg.799

18. trehalose 6-phosphate:phosphate b-D-glucosyltransferase
   phosphate + alpha,alpha-Trehalose 6-phosphate ⇌ D-Glucose 1-phosphate + D-Glucose 6-phosphate  (cytosol)
   Genes: 525367.9.peg.1220

Genes: 525367.9.peg.1165, 525367.9.peg.1169, 525367.9.peg.1177, 525367.9.peg.1369, 525367.9.peg.1408, 525367.9.peg.1502, 525367.9.peg.1909, 525367.9.peg.1956, 525367.9.peg.2428, 525367.9.peg.1244, 525367.9.peg.1251, 525367.9.peg.1654, 525367.9.peg.799, 525367.9.peg.1250, 525367.9.peg.1220